Arginine and proline metabolism in an organism or community that the file does not name
Subsystem of Model Exported from COBRA Toolbox (HaijiaoShi/BIM), a genome-scale metabolic model of an organism or community that the file does not name. It holds 43 reactions and 43 genes.
The model file names no subsystems; reactions are grouped by the subsystem or pathway that their identifiers have in BiGG, VMH, KEGG or MetaCyc, so a group may be only a fragment of its pathway.

reaction | equation | compartment | EC | gene rule | PMID
S-adenosyl-L-methionine carboxy-lyase [(5-deoxy-5-adenosyl)(3-aminopropyl)methylsulfonium-forming] | S-Adenosyl-L-methionine + H+ -> S-Adenosylmethioninamine + CO2 | cytosol | 4.1.1.50 | RTMO05019 | -
S-adenosylmethioninamine:putrescine 3-aminopropyltransferase | S-Adenosylmethioninamine + Putrescine -> 5'-Methylthioadenosine + H+ + Spermidine | cytosol | 2.5.1.16 | RTMO02500 or RTMO00998 | -
methylthioadenosine methylthioribohydrolase | 5'-Methylthioadenosine + H2O -> 5-Methylthio-D-ribose + Adenine | cytosol | 3.2.2.16, 3.2.2.9 | RTMO02286 | -
ATP:S5-methyl-5-thio-D-ribose 1-phosphotransferase | 5-Methylthio-D-ribose + ATP -> S-Methyl-5-thio-D-ribose + ADP + H+ | cytosol | 2.7.1.100 | RTMO03957 | -
5-Methylthio-5-deoxy-D-ribose-1-phosphate ketol-isomerase | S-Methyl-5-thio-D-ribose -> S-Methyl-5-thio-D-ribulose-1-phosphate | cytosol | 5.3.1.23 | RTMO02723 | -
S-methyl-5-thio-D-ribulose-1-phosphate hydro-lyase | S-Methyl-5-thio-D-ribulose-1-phosphate + H+ -> 2,3-Diketo-5-methylthiopentyl-1-phosphate + H2O | cytosol | 4.2.1.109 | RTMO02723 | -
HCO3-:L-glutamine amido-ligase (ADP-forming, carbamate-phosphorylating) | 2 ATP + L-Glutamine + H2O + HCO3- -> 2 ADP + Carbamoyl phosphate + L-Glutamate + H+ + Orthophosphate | cytosol | 6.3.5.5 | RTMO04125 or RTMO03815 or RTMO03813 or RTMO04126 | -
Carbamoyl-phosphate:L-ornithine carbamoyltransferase | Carbamoyl phosphate + L-Ornithine -> L-Citrulline + 2 H+ + Orthophosphate | cytosol | 2.1.3.3 | RTMO02594 | -
L-Citrulline:L-aspartate ligase (AMP-forming) | L-Aspartate + ATP + L-Citrulline -> AMP + N-(L-Arginino)succinate + H+ + Pyrophosphate | cytosol | 6.3.4.5 | RTMO02414 | -
2-(Nomega-L-arginino)succinate arginine-lyase (fumarate-forming) | N-(L-Arginino)succinate -> L-Arginine + Fumarate | cytosol | 4.3.2.1 | RTMO02415 | -
L-arginine carboxy-lyase (agmatine-forming) | L-Arginine + H+ -> Agmatine + CO2 | cytosol | 4.1.1.19 | RTMO02919 or RTMO02204 | -
Agmatine amidinohydrolase | Agmatine + H2O -> Putrescine + Urea | cytosol | 3.5.3.11 | RTMO00999 or RTMO01692 | -
2-(Nomega-L-arginino)succinate arginine-lyase (fumarate-forming) (reversible) (No1) | L-Arginine + Fumarate + 0.0013576 prot_AOT13_RS18245 -> N-(L-Arginino)succinate | cytosol | 4.3.2.1 | RTMO02415 | -
Carbamoyl-phosphate:L-ornithine carbamoyltransferase (reversible) (No1) | L-Citrulline + 2 H+ + Orthophosphate + 0.038561 prot_AOT13_RS07295 -> Carbamoyl phosphate + L-Ornithine | cytosol | 2.1.3.3 | RTMO02594 | -
L-Ornithine:2-oxo-acid aminotransferase (No1) | 2-Oxoglutarate + L-Ornithine + 0.020805 prot_AOT13_RS06980 -> L-Glutamate 5-semialdehyde + L-Glutamate | cytosol | 2.6.1.13 | RTMO02760 | -
L-glutamate 5-semialdehyde dehydratase (spontaneous) | L-Glutamate 5-semialdehyde -> H2O + H+ + (S)-1-Pyrroline-5-carboxylate | cytosol | - | RTMO05954 | -
L-Proline:NADP+ 5-oxidoreductase (reversible) | H+ + NADPH + (S)-1-Pyrroline-5-carboxylate -> NADP+ + L-Proline | cytosol | 1.5.1.2 | RTMO01118 | -
L-Proline:NADP+ 5-oxidoreductase (No1) | NADP+ + L-Proline + 0.094964 prot_AOT13_RS16225 -> H+ + NADPH + (S)-1-Pyrroline-5-carboxylate | cytosol | 1.5.1.2 | RTMO01118 | - Closed in the default model.
L-glutamate-5-semialdehyde:NADP+ 5-oxidoreductase (phosphorylating) | L-Glutamate 5-semialdehyde + NADP+ + Orthophosphate -> L-Glutamyl + H+ + NADPH | cytosol | - | - | -
L-glutamate-5-semialdehyde:NADP+ 5-oxidoreductase (phosphorylating) | L-Glutamyl + NADPH -> L-Glutamate 5-semialdehyde + NADP+ + Orthophosphate | cytosol | 1.2.1.41 | RTMO02636 | -
L-Ornithine:2-oxo-acid aminotransferase (reversible) | L-Glutamate 5-semialdehyde + L-Glutamate -> 2-Oxoglutarate + L-Ornithine | cytosol | 2.6.1.13 | RTMO02760 | -
4-aminobutanoate:2-oxoglutarate aminotransferase (No1) | 4-Aminobutanoate + 2-Oxoglutarate + 0.26973 prot_AOT13_RS11335 -> L-Glutamate + Succinate semialdehyde | cytosol | 2.6.1.19 | RTMO01695 or RTMO01698 | -
ATP:L-glutamate 5-phosphotransferase | ATP + L-Glutamate + H+ -> ADP + L-Glutamyl | cytosol | 2.7.2.11 | RTMO01984 | -
L-glutamate-5-semialdehyde:NADP+ 5-oxidoreductase (phosphorylating) (reversible) | L-Glutamyl + H+ + NADPH -> L-Glutamate 5-semialdehyde + NADP+ + Orthophosphate | cytosol | - | - | -
acetyl-CoA:L-glutamate N-acetyltransferase (No1) | Acetyl-CoA + L-Glutamate + 0.012735 prot_AOT13_RS07270 -> N-Acetyl-L-glutamate + CoA + H+ | cytosol | 2.3.1.1 | RTMO03809 | -
ATP:N-acetyl-L-glutamate 5-phosphotransferase (No1) | N-Acetyl-L-glutamate + ATP + 3 H+ + 0.45964 prot_AOT13_RS07275 -> N-Acetyl-L-glutamate 5-phosphate + ADP | cytosol | 2.7.2.8 | RTMO03810 | -
N-acetyl-L-glutamate-5-semialdehyde:NADP+ 5-oxidoreductase (phosphrylating) (No1) | N-Acetyl-L-glutamate 5-phosphate + NADPH + 3.3772 prot_AOT13_RS07265 -> N-Acetyl-L-glutamate 5-semialdehyde + 2 H+ + NADP+ + Orthophosphate | cytosol | 1.2.1.38 | RTMO04648 | -
N2-Acetyl-L-ornithine:2-oxoglutarate aminotransferase (No1) | N-Acetyl-L-glutamate 5-semialdehyde + L-Glutamate + 0.026251 prot_AOT13_RS07280 -> N-Acetylornithine + 2-Oxoglutarate | cytosol | 2.6.1.11 | RTMO03811 | -
N2-Acetyl-L-ornithine:2-oxoglutarate aminotransferase (reversible) (No1) | N-Acetylornithine + 2-Oxoglutarate + 0.045262 prot_AOT13_RS07280 -> N-Acetyl-L-glutamate 5-semialdehyde + L-Glutamate | cytosol | 2.6.1.11 | RTMO03811 | -
N-acetyl-L-glutamate-5-semialdehyde:NADP+ 5-oxidoreductase (phosphrylating) (reversible) (No1) | N-Acetyl-L-glutamate 5-semialdehyde + 2 H+ + NADP+ + Orthophosphate + 0.50638 prot_AOT13_RS07265 -> N-Acetyl-L-glutamate 5-phosphate + NADPH | cytosol | 1.2.1.38 | RTMO04648 | -
N2-Acetyl-L-ornithine amidohydrolase (No1) | pmet_ACODA + 0.30537 prot_AOT13_RS01865 -> Acetate + L-Ornithine | cytosol | 3.5.1.14, 3.5.1.16 | RTMO02488 or RTMO00452 | -
N2-Acetyl-L-ornithine amidohydrolase (No2) | pmet_ACODA + 0.017734 prot_GHH_c21780 -> Acetate + L-Ornithine | cytosol | 3.5.1.14, 3.5.1.16 | RTMO02488 or RTMO00452 | -
(S)-1-pyrroline-5-carboxylate:NAD+ oxidoreductase (No1) | 0.03365 prot_AOT13_RS04810 + pmet_P5CD -> L-Glutamate + H+ + NADH | cytosol | 1.2.1.88, 1.5.1.12 | RTMO00400 | -
(S)-1-pyrroline-5-carboxylate:NAD+ oxidoreductase (No2) | 0.03365 prot_AOT13_RS04810 + pmet_P5CD -> L-Glutamate + H+ + NADH | cytosol | 1.2.1.88, 1.5.1.12 | RTMO00400 | -
succinate-semialdehyde:NAD+ oxidoreductase (No1) | pmet_SSALx + 0.46115 prot_AOT13_RS05405 -> 2 H+ + NADH + Succinate | cytosol | 1.2.1.16, 1.2.1.24 | RTMO01756 or RTMO01696 or RTMO00273 | -
succinate-semialdehyde:NAD+ oxidoreductase (No2) | pmet_SSALx + 0.3838 prot_Geoth_3496 -> 2 H+ + NADH + Succinate | cytosol | 1.2.1.16, 1.2.1.24 | RTMO01756 or RTMO01696 or RTMO00273 | -
succinate-semialdehyde:NADP+ oxidoreductase (No1) | 0.50279 prot_AOT13_RS05405 + pmet_SSALy -> 2 H+ + NADPH + Succinate | cytosol | 1.2.1.16, 1.2.1.79 | RTMO01756 or RTMO01696 or RTMO00273 | -
succinate-semialdehyde:NADP+ oxidoreductase (No2) | 0.50279 prot_AOT13_RS05405 + pmet_SSALy -> 2 H+ + NADPH + Succinate | cytosol | 1.2.1.16, 1.2.1.79 | RTMO01756 or RTMO01696 or RTMO00273 | -
4-aminobutyraldehyde:NAD+ oxidoreductase (No1) | 0.11101 prot_AOT13_RS00765 + pmet_ABUTD -> 4-Aminobutanoate + 2 H+ + NADH | cytosol | 1.2.1.-, 1.2.1.19, 1.2.1.3 | RTMO02577 or RTMO03535 or RTMO02613 or RTMO03923 or RTMO01884 or RTMO02625 or RTMO03151 or RTMO01301 or RTMO00551 | -
4-aminobutyraldehyde:NAD+ oxidoreductase (No2) | 0.11101 prot_AOT13_RS00765 + pmet_ABUTD -> 4-Aminobutanoate + 2 H+ + NADH | cytosol | 1.2.1.-, 1.2.1.19, 1.2.1.3 | RTMO02577 or RTMO03535 or RTMO02613 or RTMO03923 or RTMO01884 or RTMO02625 or RTMO03151 or RTMO01301 or RTMO00551 | -
4-aminobutyraldehyde:NAD+ oxidoreductase (No3) | 0.065049 prot_AOT13_RS05415 + pmet_ABUTD -> 4-Aminobutanoate + 2 H+ + NADH | cytosol | 1.2.1.-, 1.2.1.19, 1.2.1.3 | RTMO02577 or RTMO03535 or RTMO02613 or RTMO03923 or RTMO01884 or RTMO02625 or RTMO03151 or RTMO01301 or RTMO00551 | -
4-Guanidinobutanamide amidohydrolase | 4gudbd + H2O -> 4gudbutn + Ammonium | cytosol | - | - | -
4-Guanidinobutanamide amidohydrolase (reversible) | 4gudbutn + Ammonium -> 4gudbd + H2O | cytosol | - | - | -